One subsystem of AGORA2 Salmonella enterica subsp enterica serovar Agona str 40 E 08, a genome-scale metabolic model of Salmonella enterica subsp enterica serovar Agona str 40 E 08, version 2.01: 9 reactions and 11 genes.

1. Ferrochelatase, Cytosol
   Fe2+ + Protoporphyrin -> 2 H+ + Protoheme  (cytosol)
   Genes: SA40A_RS11085

2. Heme O synthase, EC 2.5.1.-
   Farnesyl diphosphate + H2O + Protoheme -> Heme O + Diphosphate  (cytosol)
   Genes: SA40A_RS10845

3. glutamate-1-semialdehyde aminotransferase, EC 5.4.3.8
   L-Glutamate 1-semialdehyde <-> 5-Amino-4-oxopentanoate  (cytosol)
   Genes: SA40A_RS26630

4. Porphobilinogen Synthase, EC 4.2.1.24
   2 5-Amino-4-oxopentanoate -> 2 H2O + H+ + Porphobilinogen  (cytosol)
   Genes: SA40A_RS10525

5. Hydroxymethylbilane Synthase, EC 2.5.1.61, 4.3.1.8
   H2O + 4 Porphobilinogen -> Hydroxymethylbilane + 4 Ammonium  (cytosol)
   Genes: SA40A_RS25760

6. Uroporphyrinogen-Iii Synthase, EC 4.2.1.75
   Hydroxymethylbilane -> H2O + Uroporphyrinogen III  (cytosol)
   Genes: (WP_000025495.1 or SA40A_RS25765) or (WP_000107078.1 or SA40A_RS10515)

7. Uroporphyrinogen Decarboxylase (Uroporphyrinogen Iii), EC 4.1.1.37
   4 H+ + Uroporphyrinogen III -> 4 CO2 + Coproporphyrinogen III  (cytosol)
   Genes: SA40A_RS28725

8. Coproporphyrinogen Oxidase (O2 Required), EC 1.3.3.3
   Coproporphyrinogen III + 2 H+ + O2 -> 2 CO2 + 2 H2O + Protoporphyrinogen IX  (cytosol)
   Genes: SA40A_RS20025

9. uroporphyrinogen decarboxylase (uroporphyrinogen I), EC 4.1.1.37
   UroporphyrinogenI + 4 H+ -> 4 CO2 + Coproporphyrinogen I  (cytosol)
   Genes: SA40A_RS28725

Subsystem: Heme synthesis